One carbon pool by folate in Ligilactobacillus aviarius
Subsystem of Lactobacillus aviarius strain UMNLAv1 (Tjmoutinho/Lactobacillus), a genome-scale metabolic model of Ligilactobacillus aviarius. It holds 10 reactions and 6 genes.
The model file names no subsystems; reactions are grouped by the subsystem or pathway that their identifiers have in BiGG, VMH, KEGG or MetaCyc, so a group may be only a fragment of its pathway.

reaction | equation | compartment | EC | gene rule | PMID
5,10-methylenetetrahydrofolate:NADP+ oxidoreductase | NADP + 5-10-Methylenetetrahydrofolate <-> NADPH + 5-10-Methenyltetrahydrofolate | cytosol | 1.5.1.5 | 1606__SBML_DOT5SBML_DOT__peg_._857 and 1606__SBML_DOT5SBML_DOT__peg_._857 | -
5,10-Methenyltetrahydrofolate 5-hydrolase(decyclizing) | H2O + 5-10-Methenyltetrahydrofolate <-> H+ + 10-Formyltetrahydrofolate | cytosol | 3.5.4.9 | 1606__SBML_DOT5SBML_DOT__peg_._1061 or (1606__SBML_DOT5SBML_DOT__peg_._857 and 1606__SBML_DOT5SBML_DOT__peg_._857) | -
Formate:tetrahydrofolate ligase (ADP-forming) | ATP + Formate + Tetrahydrofolate <-> ADP + Phosphate + 10-Formyltetrahydrofolate | cytosol | 6.3.4.3 | 1606__SBML_DOT5SBML_DOT__peg_._1061 | -
rxn03005 | 2 H+ + Tetrahydrofolate + N-Formyl-GAR <-> H2O + 5-10-Methenyltetrahydrofolate + GAR | cytosol | 2.1.2.2 | 1606__SBML_DOT5SBML_DOT__peg_._1064 | -
S-Aminomethyldihydrolipoylprotein:(6S)-tetrahydrofolate aminomethyltransferase (ammonia-forming) | H2O + 5-10-Methenyltetrahydrofolate <-> H+ + 5-Formyltetrahydrofolate | cytosol | 2.1.2.10 | 1606__SBML_DOT5SBML_DOT__peg_._1064 | -
5-Formyltetrahydrofolate:L-glutamate N-formiminotransferase | L-Glutamate + 5-Formyltetrahydrofolate <-> H+ + Tetrahydrofolate + N-Formyl-L-glutamate | cytosol | 2.1.2.5 | 1606__SBML_DOT5SBML_DOT__peg_._1456 | -
5,6,7,8-Tetrahydrofolate:NADP+ oxidoreductase | NADP + Tetrahydrofolate <-> NADPH + H+ + Dihydrofolate | cytosol | 1.5.1.3 | 1606__SBML_DOT5SBML_DOT__peg_._419 | -
Dihydrofolate:NADP+ oxidoreductase | NADP + Dihydrofolate <-> NADPH + H+ + Folate | cytosol | 1.5.1.3 | 1606__SBML_DOT5SBML_DOT__peg_._419 | -
5-Formyltetrahydrofolate cyclo-ligase (ADP-forming) | ATP + 5-Formyltetrahydrofolate -> ADP + Phosphate + 5-10-Methenyltetrahydrofolate | cytosol | 6.3.3.2 | 1606__SBML_DOT5SBML_DOT__peg_._143 | -
5-methyltetrahydrofolate:NAD+ oxidoreductase | NADH + H+ + 5-10-Methylenetetrahydrofolate -> NAD + 5-Methyltetrahydrofolate | cytosol | 1.5.1.20 | - | -

Genes: 1606__SBML_DOT5SBML_DOT__peg_._857, 1606__SBML_DOT5SBML_DOT__peg_._1456, 1606__SBML_DOT5SBML_DOT__peg_._1061, 1606__SBML_DOT5SBML_DOT__peg_._143, 1606__SBML_DOT5SBML_DOT__peg_._1064, 1606__SBML_DOT5SBML_DOT__peg_._419